Aflatoxin biosynthesis in Prosthecochloris vibrioformis (strain DSM 265)
Subsystem of Path2Models BMID000000140737, a genome-scale metabolic model of Prosthecochloris vibrioformis (strain DSM 265). It holds 1 reaction and 4 genes.
The model assigns no subsystems; reactions are grouped by the KEGG pathway of their KEGG reaction, so a group may be only a fragment of its pathway. Arrows are two-way because the pipeline did not curate directions.

- H(+) + malonyl-CoA(5-) + ADP + phosphate ⇌ acetyl-CoA(4-) + ATP + bicarbonate in the intracellular. Acetyl-CoA:carbon-dioxide ligase (ADP-forming) (EC 6.4.1.2), encoded by Cvib_0422 or Cvib_1599 or Cvib_1602 or Cvib_1603.